Transport in an organism or community that the file does not name
Subsystem of B_fragilis_HM_711 (behzadk/ParaGEM), a genome-scale metabolic model of an organism or community that the file does not name. It holds 81 reactions and 54 genes.
The model file names no subsystems; reactions are grouped by the subsystem or pathway that their identifiers have in BiGG, VMH, KEGG or MetaCyc, so a group may be only a fragment of its pathway.

reaction | equation | compartment | EC | gene rule | PMID
2PGLYCt6: 2 Phosphoglycolate transport inout via proton symport | H+ [extracellular space] + 2-Phosphoglycolate [extracellular space] ⇌ 2-Phosphoglycolate [cytosol] + H+ [cytosol] | several | - | - | -
3AMPt6: 3  AMP transport inout via proton symport | 3'-AMP [extracellular space] + H+ [extracellular space] ⇌ H+ [cytosol] + 3'-AMP [cytosol] | several | - | - | -
3CMPt6: 3  CMP transport in via proton symport | 3'-cmp [extracellular space] + H+ [extracellular space] ⇌ H+ [cytosol] + 3'-cmp [cytosol] | several | - | - | -
3GMPt6: Guanosine 3  phsophate transport inout via proton symport | 3'-GMP [extracellular space] + H+ [extracellular space] ⇌ H+ [cytosol] + 3'-GMP [cytosol] | several | - | - | -
3UMPt6: 3  UMP transport in via proton symport | 3'-UMP [extracellular space] + H+ [extracellular space] ⇌ H+ [cytosol] + 3'-UMP [cytosol] | several | - | - | -
ABTt_1: L arabinitol transport via passive diffusion | L Arabinitol [extracellular space] ⇌ L Arabinitol [cytosol] | several | - | - | -
ADNt2: Adenosine transport in via proton symport | Adenosine [extracellular space] + H+ [extracellular space] → Adenosine [cytosol] + H+ [cytosol] | several | - | EIY95547_1 | -
AGMPTRCtpp: Agmatine/putrescine antiporter (periplasm) | Putrescine [cytosol] + Agmatine [periplasm] ⇌ Agmatine [cytosol] + Putrescine [periplasm] | several | - | - | -
ARBt2r: L-arabinose transport via proton symport | L-Arabinose [extracellular space] + H+ [extracellular space] ⇌ L-Arabinose [cytosol] + H+ [cytosol] | several | - | EIY88908_1 or EIY94835_1 | -
ASNt2r: L asparagine reversible transport via proton symport | L-Asparagine [extracellular space] + H+ [extracellular space] ⇌ L-Asparagine [cytosol] + H+ [cytosol] | several | - | EIY89034_1 | -
ASPt2r: L aspartate reversible transport via proton symport | L-Aspartate [extracellular space] + H+ [extracellular space] ⇌ L-Aspartate [cytosol] + H+ [cytosol] | several | - | EIY89034_1 | -
CD2abc1: Cadmium transport out via ABC system | ATP [cytosol] + Cadmium [cytosol] + H2O [cytosol] → ADP [cytosol] + H+ [cytosol] + Phosphate [cytosol] + Cadmium [extracellular space] | several | 3.6.3.46 | EIY95245_1 | -
CD2t4: Cadminum transport out via antiport | Cadmium [cytosol] + H+ [extracellular space] + Potassium [extracellular space] → H+ [cytosol] + Potassium [cytosol] + Cadmium [extracellular space] | several | - | EIY89896_1 | -
CHOLSabc_1: Choline sulfate transport in via ABC system | ATP [cytosol] + H2O [cytosol] + Choline sulfate [extracellular space] → ADP [cytosol] + H+ [cytosol] + Phosphate [cytosol] + Choline sulfate [cytosol] | several | - | - | -
CMPt6: CMP transport inout via proton symport | CMP [extracellular space] + H+ [extracellular space] ⇌ CMP [cytosol] + H+ [cytosol] | several | - | - | -
COAt | CoA [extracellular space] ⇌ CoA [cytosol] | several | - | - | -
COBALTt5: Cobalt (Co+2) transport via diffusion (extracellular to cytoplasm) | Co2+ [cytosol] ⇌ Co2+ [extracellular space] | several | - | EIY95301_1 | -
Cut1: Copper export via ATPase | ATP [cytosol] + Cu2+ [cytosol] + H2O [cytosol] → ADP [cytosol] + H+ [cytosol] + Phosphate [cytosol] + Cu2+ [extracellular space] | several | 3.6.3.4 | EIY98086_1 | -
CYSGLYt2ir: Cys Gly transport in via symport | Cys-Gly [extracellular space] + H+ [extracellular space] → Cys-Gly [cytosol] + H+ [cytosol] | several | - | - | -
CYTDt2: Cytidine transport in via proton symport | Cytidine [extracellular space] + H+ [extracellular space] → Cytidine [cytosol] + H+ [cytosol] | several | - | EIY95547_1 | -
DALAt2r: D-alanine transport via proton symport | D-Alanine [extracellular space] + H+ [extracellular space] ⇌ D-Alanine [cytosol] + H+ [cytosol] | several | - | EIY91687_1 | -
DDCAt2pp: Dodecanoate transport via proton symport | Dodecanoate (n-C12:0) [periplasm] + H+ [periplasm] → Dodecanoate (n-C12:0) [cytosol] + H+ [cytosol] | several | - | - | -
DHAt: Dihydroxyacetone transport via facilitated diffusion | Dihydroxyacetone [extracellular space] ⇌ Dihydroxyacetone [cytosol] | several | - | - | -
DSERt2: D-serine transport via proton symport | H+ [extracellular space] + D-Serine [extracellular space] ⇌ H+ [cytosol] + D-Serine [cytosol] | several | - | - | -
FE2abc: Iron (II) transport via ABC system | ATP [cytosol] + H2O [cytosol] + Fe2+ [extracellular space] → ADP [cytosol] + Fe2+ [cytosol] + H+ [cytosol] + Phosphate [cytosol] | several | - | EIY88737_1 or EIY95457_1 | -
FEDCabc: Iron  III  dicitrate transport via ABC system | ATP [cytosol] + H2O [cytosol] + 2 Citrate [extracellular space] + Fe3+ [extracellular space] → ADP [cytosol] + 2 Citrate [cytosol] + Fe3+ [cytosol] + H+ [cytosol] + Phosphate [cytosol] | several | - | EIY95599_1 or EIY98300_1 | -
GALt2: D galactose transport in via proton symport | D-Galactose [extracellular space] + H+ [extracellular space] → D-Galactose [cytosol] + H+ [cytosol] | several | - | EIY88908_1 or EIY91972_1 | -
GALURt2r: D-galacturonate transport via proton symport, reversible | D-Galacturonate [extracellular space] + H+ [extracellular space] ⇌ D-Galacturonate [cytosol] + H+ [cytosol] | several | - | EIY94802_1 | -
GLCURt2r: D-glucuronate transport via proton symport, reversible | D-Glucuronate [extracellular space] + H+ [extracellular space] ⇌ D-Glucuronate [cytosol] + H+ [cytosol] | several | - | EIY94802_1 | -
GLUCAN2abc: Glucan transport via ATP transporter | ATP [cytosol] + H2O [cytosol] + Beta-1,3/1,4-glucan (Barley, n=6, Glc beta1->3,4 Glc) [extracellular space] → ADP [cytosol] + H+ [cytosol] + Phosphate [cytosol] + Beta-1,3/1,4-glucan (Barley, n=6, Glc beta1->3,4 Glc) [cytosol] | several | - | - | -
GLUCANabc: Glucan transport via ATP transporter | ATP [cytosol] + H2O [cytosol] + Beta-1,3/1,4-glucan (Barley, n=4, Glc beta1->3,4 Glc) [extracellular space] → ADP [cytosol] + H+ [cytosol] + Phosphate [cytosol] + Beta-1,3/1,4-glucan (Barley, n=4, Glc beta1->3,4 Glc) [cytosol] | several | - | - | -
GLUt2r: L glutamate transport via proton symport  reversible | L-Glutamate [extracellular space] + H+ [extracellular space] ⇌ L-Glutamate [cytosol] + H+ [cytosol] | several | - | EIY98369_1 | -
GLYBabc: Glycine betaine transport via ABC system | ATP [cytosol] + H2O [cytosol] + Glycine betaine [extracellular space] → ADP [cytosol] + Glycine betaine [cytosol] + H+ [cytosol] + Phosphate [cytosol] | several | - | EIY91992_1 and EIY91993_1 and EIY91994_1 | -
GLYBt2r: Glycine betaine transport via proton symport, reversible | Glycine betaine [extracellular space] + H+ [extracellular space] ⇌ Glycine betaine [cytosol] + H+ [cytosol] | several | - | EIY98384_1 | -
GMPt6: GMP transport inout via proton symport | GMP [extracellular space] + H+ [extracellular space] ⇌ GMP [cytosol] + H+ [cytosol] | several | - | - | -
HDCAt2pp: Hexadecanoate transport via proton symport | H+ [periplasm] + Hexadecanoate (n-C16:0) [periplasm] → H+ [cytosol] + Hexadecanoate (n-C16:0) [cytosol] | several | - | EIY89040_1 | -
ID3ACALDt: Indoleacetaldehyde transport  extracellular | Indole 3 acetaldehyde [cytosol] ⇌ Indole 3 acetaldehyde [extracellular space] | several | - | - | -
ILEt2r: L isoleucine reversible transport via proton symport | H+ [extracellular space] + L-Isoleucine [extracellular space] ⇌ H+ [cytosol] + L-Isoleucine [cytosol] | several | - | EIY97401_1 and EIY97402_1 | -
INSt2: Inosine transport in via proton symport | H+ [extracellular space] + Inosine [extracellular space] → H+ [cytosol] + Inosine [cytosol] | several | - | EIY95547_1 | -
INSTt2: Inositol transport in via proton symport | H+ [extracellular space] + Myo-Inositol [extracellular space] ⇌ H+ [cytosol] + Myo-Inositol [cytosol] | several | - | - | -
Kabc: Potassium ABC transporter | ATP [cytosol] + H2O [cytosol] + Potassium [extracellular space] → ADP [cytosol] + H+ [cytosol] + Potassium [cytosol] + Phosphate [cytosol] | several | 3.6.3.12 | EIY93515_1 and EIY93516_1 and EIY93517_1 | -
Kt1: Potassium transport via uniport (facilitated diffusion) | Potassium [extracellular space] → Potassium [cytosol] | several | - | EIY91697_1 | -
LEUt2r: L leucine reversible transport via proton symport | H+ [extracellular space] + L-Leucine [extracellular space] ⇌ H+ [cytosol] + L-Leucine [cytosol] | several | - | EIY97401_1 and EIY97402_1 | -
LMN2abc: Laminoribiose transport via ABC-transporter | ATP [cytosol] + H2O [cytosol] + Laminaribiose [extracellular space] → ADP [cytosol] + H+ [cytosol] + Phosphate [cytosol] + Laminaribiose [cytosol] | several | - | - | -
MALt10: Malate HNa lactate antiporter | L-Lactate [cytosol] + Sodium [cytosol] + 2 H+ [extracellular space] + L-Malate [extracellular space] → 2 H+ [cytosol] + L-Malate [cytosol] + L-Lactate [extracellular space] + Sodium [extracellular space] | several | - | EIY95143_1 | -
MALt2r: L malate reversible transport via proton symport | H+ [extracellular space] + L-Malate [extracellular space] ⇌ H+ [cytosol] + L-Malate [cytosol] | several | - | EIY89034_1 | -
MALtpp: Malate transport via diffusion (periplasm to cytosol) | H+ [periplasm] + L-Malate [periplasm] ⇌ H+ [cytosol] + L-Malate [cytosol] | several | - | - | -
MALTHXabc: Maltohexaose transport via ABC system | ATP [cytosol] + H2O [cytosol] + Maltohexaose [extracellular space] → ADP [cytosol] + H+ [cytosol] + Maltohexaose [cytosol] + Phosphate [cytosol] | several | - | - | -
MALTTRabc: Maltotriose transport via ABC system | ATP [cytosol] + H2O [cytosol] + Maltotriose [extracellular space] → ADP [cytosol] + H+ [cytosol] + Maltotriose [cytosol] + Phosphate [cytosol] | several | 3.6.3 | - | -
MANTTRabc: Mannotetraose transport via ABC transporter | ATP [cytosol] + H2O [cytosol] + Mannotetraose [extracellular space] → ADP [cytosol] + H+ [cytosol] + Phosphate [cytosol] + Mannotetraose [cytosol] | several | - | - | -
MG2abc: Magnesium transport via ABC system | ATP [cytosol] + H2O [cytosol] + Magnesium [extracellular space] → ADP [cytosol] + H+ [cytosol] + Magnesium [cytosol] + Phosphate [cytosol] | several | 3.6.3.2 | EIY93875_1 | -
MGt5: Magnesium transport in/out via permease (no H+) | Magnesium [extracellular space] → Magnesium [cytosol] | several | - | EIY94278_1 or EIY95301_1 | -
MNabc: Manganese transport via ABC system | ATP [cytosol] + H2O [cytosol] + Mn2+ [extracellular space] → ADP [cytosol] + H+ [cytosol] + Mn2+ [cytosol] + Phosphate [cytosol] | several | 3.6.3.35 | EIY93228_1 and EIY93229_1 and EIY94330_1 | -
MNt2: Manganese transport in via proton symport | H+ [extracellular space] + Mn2+ [extracellular space] → H+ [cytosol] + Mn2+ [cytosol] | several | - | EIY89775_1 | -
NIabc: Nickel transport via ABC system | ATP [cytosol] + H2O [cytosol] + Nickel [extracellular space] → ADP [cytosol] + H+ [cytosol] + Nickel [cytosol] + Phosphate [cytosol] | several | 3.6.3.24 | - | -
PEPt6: Phosphoenolpyruvate transport in via proton symport | H+ [extracellular space] + Phosphoenolpyruvate [extracellular space] ⇌ H+ [cytosol] + Phosphoenolpyruvate [cytosol] | several | - | - | -
GALTpts: Galactitol transport via PEP:Pyr PTS | Phosphoenolpyruvate [cytosol] + Galactitol [extracellular space] → Galactitol 1-phosphate [cytosol] + Pyruvate [cytosol] | several | - | - | -
GAMpts: D-glucosamine transport via PEP:Pyr PTS | Phosphoenolpyruvate [cytosol] + D-Glucosamine [extracellular space] → D-Glucosamine 6-phosphate [cytosol] + Pyruvate [cytosol] | several | - | - | -
SUCpts: Sucrose transport via PEP:Pyr PTS | Phosphoenolpyruvate [cytosol] + Sucrose [extracellular space] → Pyruvate [cytosol] + Sucrose 6-phosphate [cytosol] | several | - | - | -
PIabc: Phosphate transport via ABC system | ATP [cytosol] + H2O [cytosol] + Phosphate [extracellular space] → ADP [cytosol] + H+ [cytosol] + 2 Phosphate [cytosol] | several | 3.6.3.27 | EIY92407_1 or (EIY92404_1 and EIY92405_1 and EIY92406_1 and EIY92407_1) | -
PIt7: Phosphate transport in/out via three Na+ symporter | 3 Sodium [extracellular space] + Phosphate [extracellular space] → 3 Sodium [cytosol] + Phosphate [cytosol] | several | - | EIY88943_1 | -
PROabc: L-proline transport via ABC system | ATP [cytosol] + H2O [cytosol] + L-Proline [extracellular space] → ADP [cytosol] + H+ [cytosol] + Phosphate [cytosol] + L-Proline [cytosol] | several | - | EIY91992_1 and EIY91993_1 and EIY91994_1 | -
PSER_Lt6: O Phospho L serine transport in via proton symport | H+ [extracellular space] + O-Phospho-L-serine [extracellular space] ⇌ H+ [cytosol] + O-Phospho-L-serine [cytosol] | several | - | - | -
RAFFINt2: Raffinose transport in via proton symport | H+ [extracellular space] + Raffinose [extracellular space] → H+ [cytosol] + Raffinose [cytosol] | several | - | - | -
RIBabc1: D ribose transport out via ABC system | ATP [cytosol] + H2O [cytosol] + D-Ribose [cytosol] → ADP [cytosol] + H+ [cytosol] + Phosphate [cytosol] + D-Ribose [extracellular space] | several | - | - | -
RNF: Ferredoxin:NAD oxidoreductase ( 2 protons traslocation) | 3 H+ [cytosol] + NAD+ [cytosol] + Ferredoxin (reduced form 4:2) [cytosol] → NADH [cytosol] + 2 H+ [extracellular space] + Ferredoxin (oxidized form 4:2) [cytosol] | several | - | EIY89804_1 and EIY89805_1 and EIY89806_1 and EIY89807_1 and EIY89808_1 and EIY89809_1 | -
SO4t2: Sulfate transport in via proton symport | H+ [extracellular space] + Sulfate [extracellular space] → H+ [cytosol] + Sulfate [cytosol] | several | - | EIY92793_1 | -
SPMDabc: Spermidine transport via ABC system | ATP [cytosol] + H2O [cytosol] + Spermidine [extracellular space] → ADP [cytosol] + H+ [cytosol] + Phosphate [cytosol] + Spermidine [cytosol] | several | 3.6.3.31 | EIY89925_1 and EIY89926_1 and EIY89927_1 and EIY89928_1 | -
St: Sulfur diffusion | Sulfur [extracellular space] ⇌ Sulfur [cytosol] | several | - | none (spontaneous) | -
THMDt2: Thymidine transport in via proton symport | H+ [extracellular space] + Thymidine [extracellular space] → H+ [cytosol] + Thymidine [cytosol] | several | - | EIY95547_1 | -
TTDCAt2pp: Tetradecanoate transport via proton symport | H+ [periplasm] + Tetradecanoate (n-C14:0) [periplasm] → H+ [cytosol] + Tetradecanoate (n-C14:0) [cytosol] | several | - | - | -
URAt2: Uracil transport in via proton symport | H+ [extracellular space] + Uracil [extracellular space] → H+ [cytosol] + Uracil [cytosol] | several | - | EIY90289_1 | -
VALt2r: L valine reversible transport via proton symport | H+ [extracellular space] + L-Valine [extracellular space] ⇌ H+ [cytosol] + L-Valine [cytosol] | several | - | EIY97401_1 and EIY97402_1 | -
XANt2: Xanthine transport in via proton symport | H+ [extracellular space] + Xanthine [extracellular space] → H+ [cytosol] + Xanthine [cytosol] | several | - | EIY91684_1 | -
XYL3abc: Xylotriose ABC transport | ATP [cytosol] + H2O [cytosol] + Xylotriose [extracellular space] → ADP [cytosol] + H+ [cytosol] + Phosphate [cytosol] + Xylotriose [cytosol] | several | - | - | -
XYLANabc: Oligo-xylan ABC transport | ATP [cytosol] + H2O [cytosol] + Xylan (4 backbone units, 1 glcur side chain) [extracellular space] → ADP [cytosol] + H+ [cytosol] + Phosphate [cytosol] + Xylan (4 backbone units, 1 glcur side chain) [cytosol] | several | - | - | -
XYLBabc: Xylobiose ABC transport | ATP [cytosol] + H2O [cytosol] + Xylobiose [extracellular space] → ADP [cytosol] + H+ [cytosol] + Phosphate [cytosol] + Xylobiose [cytosol] | several | - | - | -
XYLt2: D-xylose transport in via proton symport | H+ [extracellular space] + D-Xylose [extracellular space] → H+ [cytosol] + D-Xylose [cytosol] | several | - | EIY88908_1 or EIY90396_1 or EIY92494_1 | -
FE3t: Ferric iron uptake, plasma membrane | Fe3+ [extracellular space] → Fe3+ [cytosol] | several | - | - | -
ZN2t4: Zinc transport out via antiport | Zinc [cytosol] + H+ [extracellular space] + Potassium [extracellular space] → H+ [cytosol] + Potassium [cytosol] + Zinc [extracellular space] | several | - | EIY89896_1 | -
ZNabc: Zinc transport via ABC system | ATP [cytosol] + H2O [cytosol] + Zinc [extracellular space] → ADP [cytosol] + H+ [cytosol] + Phosphate [cytosol] + Zinc [cytosol] | several | 3.6.3.5 | EIY93228_1 and EIY93229_1 and EIY94330_1 | -